One subsystem of conversion (pg42876/Formicicum_project), a genome-scale metabolic model of Pseudomonas putida KT2440: 15 reactions and 15 genes.
The model file names no subsystems; reactions are grouped by the subsystem or pathway that their identifiers have in BiGG, VMH, KEGG or MetaCyc, so a group may be only a fragment of its pathway.

reaction | equation | compartment | EC | gene rule | PMID
Alpha-D-Ribose5-phosphate+ATPC10H12N5O13P3<=>AMPC10H12N5O7P+H++5-Phospho-alpha-D-ribose1-diphosphate | ATP C10H12N5O13P3_C10H12N5O13P3 + Alpha-D-Ribose 5-phosphate_C5H9O8P <=> AMP C10H12N5O7P_C10H12N5O7P + 5-Phospho-alpha-D-ribose 1-diphosphate_C5H8O14P3 + H+_H | 4 | 2.7.6.1 | PP_0722 | -
N-Formimidoyl-L-glutamate+H++H2OH2O=>N-Formyl-L-glutamate+Ammonia | H2O H2O_H2O + N-Formimidoyl-L-glutamate_C6H8N2O4 + 2 H+_H => N-Formyl-L-glutamate_C6H9NO5 + Ammonia_H3N | 4 | 3.5.3.13 | PP_5036 | -
N-Formyl-L-glutamate+H2OH2O=>H++Formate+L-Glutamate | H2O H2O_H2O + N-Formyl-L-glutamate_C6H9NO5 => Formate_CH1O2 + 2 H+_H + L-Glutamate_C5H8NO4 | 4 | 3.5.1.68 | PP_5029 | -
3-(Imidazol-4-yl)-2-oxopropylphosphate+L-Glutamate<=>L-Histidinolphosphate+2-Oxoglutarate | 3-(Imidazol-4-yl)-2-oxopropyl phosphate_C6H7N2O5P + L-Glutamate_C5H8NO4 <=> L-Histidinol phosphate_C6H11N3O4P + 2-Oxoglutarate_C5H4O5 | 4 | 2.6.1.9 | PP_0967 | -
L-Histidinolphosphate+H2OH2O=>L-Histidinol+Phosphate | H2O H2O_H2O + L-Histidinol phosphate_C6H11N3O4P => Phosphate_HO4P + L-Histidinol_C6H12N3O | 4 | 3.1.3.15 | PP_0059 | -
L-Histidinol+Nicotinamideadeninedinucleotide+H2OH2O=>H++Nicotinamideadeninedinucleotide-reduced+L-Histidine | H2O H2O_H2O + 2 Nicotinamide adenine dinucleotide_C21H26N7O14P2 + L-Histidinol_C6H12N3O => 2 Nicotinamide adenine dinucleotide - reduced_C21H27N7O14P2 + 3 H+_H + L-Histidine_C6H9N3O2 | 4 | 1.1.1.23 | PP_0966 | -
L-Histidine=>UrocanateC6H5N2O2+Ammonium | L-Histidine_C6H9N3O2 => Ammonium_H4N + Urocanate C6H5N2O2_C6H5N2O2 | 4 | 4.3.1.3 | PP_5032 | -
UrocanateC6H5N2O2+H2OH2O=>4-Imidazolone-5-propanoate | H2O H2O_H2O + Urocanate C6H5N2O2_C6H5N2O2 => 4-Imidazolone-5-propanoate_C6H7N2O3 | 4 | 4.2.1.49 | PP_5033 | -
4-Imidazolone-5-propanoate+H2OH2O=>N-Formimidoyl-L-glutamate+H+ | H2O H2O_H2O + 4-Imidazolone-5-propanoate_C6H7N2O3 => N-Formimidoyl-L-glutamate_C6H8N2O4 + H+_H | 4 | 3.5.2.7 | PP_5030 | -
ATPC10H12N5O13P3+5-Phospho-alpha-D-ribose1-diphosphate<=>Diphosphate+1-(5-Phosphoribosyl)-ATP | ATP C10H12N5O13P3_C10H12N5O13P3 + 5-Phospho-alpha-D-ribose 1-diphosphate_C5H8O14P3 <=> 1-(5-Phosphoribosyl)-ATP_C15H19N5O20P4 + Diphosphate_HO7P2 | 4 | 2.4.2.17 | PP_0965 | -
H2OH2O+1-(5-Phosphoribosyl)-ATP=>Diphosphate+1-(5-Phosphoribosyl)-AMP+H+ | H2O H2O_H2O + 1-(5-Phosphoribosyl)-ATP_C15H19N5O20P4 => 1-(5-Phosphoribosyl)-AMP_C15H19N5O14P2 + Diphosphate_HO7P2 + H+_H | 4 | 3.6.1.31 | PP_5015 | -
1-(5-Phosphoribosyl)-AMP+H2OH2O=>1-(5-Phosphoribosyl)-5-[(5-phosphoribosylamino)methylideneamino]imidazole-4-carboxamide | H2O H2O_H2O + 1-(5-Phosphoribosyl)-AMP_C15H19N5O14P2 => 1-(5-Phosphoribosyl)-5-[(5-phosphoribosylamino)methylideneamino]imidazole-4-carboxamide_C15H21N5O15P2 | 4 | 3.5.4.19 | PP_5014 | -
1-(5-Phosphoribosyl)-5-[(5-phosphoribosylamino)methylideneamino]imidazole-4-carboxamide=>5-[(5-phospho-1-deoxyribulos-1-ylamino)methylideneamino]-1-(5-phosphoribosyl)imidazole-4-carboxamide | 1-(5-Phosphoribosyl)-5-[(5-phosphoribosylamino)methylideneamino]imidazole-4-carboxamide_C15H21N5O15P2 => 5-[(5-phospho-1-deoxyribulos-1-ylamino)methylideneamino]-1-(5-phosphoribosyl)imidazole-4-carboxamide_C15H21N5O15P2 | 4 | 5.3.1.16 | PP_0292 | -
L-Glutamine+5-[(5-phospho-1-deoxyribulos-1-ylamino)methylideneamino]-1-(5-phosphoribosyl)imidazole-4-carboxamide=>5-Amino-1-(5-Phospho-D-ribosyl)imidazole-4-carboxamide+H++L-Glutamate+D-erythro-1-(Imidazol-4-yl)glycerol3-phosphate | 5-[(5-phospho-1-deoxyribulos-1-ylamino)methylideneamino]-1-(5-phosphoribosyl)imidazole-4-carboxamide_C15H21N5O15P2 + L-Glutamine_C5H10N2O3 => 5-Amino-1-(5-Phospho-D-ribosyl)imidazole-4-carboxamide_C9H13N4O8P + D-erythro-1-(Imidazol-4-yl)glycerol 3-phosphate_C6H9N2O6P + H+_H + L-Glutamate_C5H8NO4 | 4 | 2.4.2.-, 4.1.3.-, 4.3.2. | PP_0293 | -
D-erythro-1-(Imidazol-4-yl)glycerol3-phosphate=>3-(Imidazol-4-yl)-2-oxopropylphosphate+H2OH2O | D-erythro-1-(Imidazol-4-yl)glycerol 3-phosphate_C6H9N2O6P => H2O H2O_H2O + 3-(Imidazol-4-yl)-2-oxopropyl phosphate_C6H7N2O5P | 4 | 4.2.1.19 | PP_0289 | -

Subsystem: Histidine metabolism